Cardiolipin Biosynthesis CL(10:0/16:1(11Z)/18:1(9Z)/28:1(9Z)) (PW005416)

Organism: Saccharomyces cerevisiae S288C
Source: YMDB

Proteins
Probable 1-acyl-sn-glycerol-3-phosphate acyltransferase (SLC1, YDL052C, P33333); Glycerol-3-phosphate O-acyltransferase 1 (GPT1, YBL011W, P32784); Glycerol-3-phosphate O-acyltransferase 2 (GPT2, YKR067W, P36148); Lysophospholipid acyltransferase (ALE1, YOR175C, Q08548); CDP-diacylglycerol--glycerol-3-phosphate 3-phosphatidyltransferase (PGS1, YCL004W, P25578); Phosphatidate cytidylyltransferase (CDS1, YBR029C, P38221); Cardiolipin synthase (CRD1, YDL142C, Q07560); Lipase 5 (TGL5, YOR081C, Q12043); Lipase 4 (TGL4, YKR089C, P36165); Phosphatidylglycerophosphatase GEP4, mitochondrial (GEP4, YHR100C, P38812); Taz1p (N1NWI7); Cld1p (N1P9W4); Mitochondrial distribution and morphology protein 35 (MDM35, YKL053C-A, O60200); Mitochondrial distribution and morphology protein 10 (MDM10, YAL010C, P18409); Maintenance of mitochondrial morphology protein 1 (MMM1, YLL006W, P41800); Mitochondrial distribution and morphology protein 34 (MDM34, YGL219C, P53083); Phosphatidate cytidylyltransferase, mitochondrial (TAM41, YGR046W, P53230); Protein UPS1, mitochondrial (UPS1, YLR193C, Q05776); Lysophosphatidic acid:oleoyl-CoA acyltransferase 1 (LOA1, YPR139C, Q06508); Mitochondrial distribution and morphology protein 12 (MDM12, YOL009C, Q92328)

Metabolites
Coenzyme A; Glycerol 3-phosphate; Pyrophosphate; LPA(16:0/0:0); Cytidine triphosphate; Palmityl-CoA; Dihydroxyacetone phosphate; Cytidine monophosphate; NADPH; NADP; hexadec-2-enoyl-CoA; palmitoyl-CoA; hydron; water; phosphate; PA(16:0/16:1(9Z)); CL(10:0/16:1(11Z)/18:1(9Z)/28:1(9Z)); 1-MLCL(0:0/16:0/16:0/16:0); 2-MLCL(16:0/16:0/16:0/0:0); CDP-DG(10:0/16:1(11Z)); CDP-DG(18:1(9Z)/28:1(9Z)); PA(10:0/16:1(11Z)); PGP(16:0/16:0); PG(16:0/16:0); Glycerone phosphate

Reactions of these enzymes among the pathway's metabolites
1. PA(10:0/16:1(11Z)) + Hydrogen Ion + Cytidine triphosphate => Pyrophosphate + CDP-DG(10:0/16:1(11Z)); enzyme: Phosphatidate cytidylyltransferase (CDS1), Phosphatidate cytidylyltransferase, mitochondrial (TAM41)
2. CDP-DG(10:0/16:1(11Z)) + Glycerol 3-phosphate => PGP(16:0/16:0) + Hydrogen Ion + Cytidine monophosphate; enzyme: CDP-diacylglycerol--glycerol-3-phosphate 3-phosphatidyltransferase (PGS1)
3. PGP(16:0/16:0) + water => phosphate + PG(16:0/16:0); enzyme: Phosphatidylglycerophosphatase GEP4, mitochondrial (GEP4)
4. PG(16:0/16:0) + CDP-DG(18:1(9Z)/28:1(9Z)) => Cytidine monophosphate + Hydrogen Ion + CL(10:0/16:1(11Z)/18:1(9Z)/28:1(9Z)); enzyme: Cardiolipin synthase (CRD1)
5. CL(10:0/16:1(11Z)/18:1(9Z)/28:1(9Z)) => 1-MLCL(0:0/16:0/16:0/16:0); enzyme: Cld1p (N1P9W4)
6. 2-MLCL(16:0/16:0/16:0/0:0) => CL(10:0/16:1(11Z)/18:1(9Z)/28:1(9Z)); enzyme: Taz1p (N1NWI7)